# Nucleotide excision repair - Legionella pneumophila subsp. pneumophila LPE509
KEGG pathway lpu03420
Organism: Legionella pneumophila subsp. pneumophila LPE509 (Prokaryotes > Bacteria > other Gammaproteobacteria > Legionella)
The steps and any description are KEGG's general ones. This genome's genes are matched to them by orthology.
Class: Genetic Information Processing > Replication and repair

Genes
  LPE509_02254: Transcription-repair coupling factor [K03723; EC 5.6.2.4]
  LPE509_02845: Excinuclease ABC subunit A [K03701]
  LPE509_03167: Excinuclease ABC subunit B [K03702]
  LPE509_00387: Excinuclease ABC subunit C [K03703]
  LPE509_01343: ATP-dependent DNA helicase UvrD/PcrA [K03657; EC 5.6.2.4]
  LPE509_03140: DNA polymerase I [K02335; EC 2.7.7.7]
  LPE509_02249: DNA ligase [K01972; EC 6.5.1.2]
